1496.3138.PATRIC.KEGGprot.bhi (csbl/cdifficile_diet_interactions): Chlorocyclohexane and chlorobenzene degradation
Organism: an organism or community that the file does not name
7 reactions and 3 genes.
The model file names no subsystems; reactions are grouped by the subsystem or pathway that their identifiers have in BiGG, VMH, KEGG or MetaCyc, so a group may be only a fragment of its pathway.
The model names genes by KEGG entries, such as cdf:CD630_17350. These are probably homologs, not this organism's own genes.

1. Chloroacetic acid halidohydrolase, EC 3.8.1.2, 3.8.1.3
   H2O + Chloroacetic acid ⇌ Cl- + H+ + Glycolate  (cytosol)
   Genes: cdf:CD630_17350

2. rxn03691, EC 5.5.1.1
   3-Chloro-cis,cis-muconate + H+ ⇌ Protoanemonin + CO2 + Cl-  (cytosol)
   Genes: psuu:Psuf_018500

3. Protoanemonin lactonohydrolase, EC 3.1.1.45
   Protoanemonin + H2O ⇌ cis-Acetylacrylate + H+  (cytosol)
   Genes: pla:Plav_2252

4. 4-carboxymethylenebut-2-en-4-olide lactonohydrolase, EC 3.1.1.45
   trans-4-Carboxymethylenebut-2-en-4-olide + H2O ⇌ Maleylacetate + H+  (cytosol)
   Genes: pla:Plav_2252

5. 4-Carboxymethylenebut-2-en-4-olide lactonohydrolase, EC 3.1.1.45
   4-Carboxymethylenebut-2-en-4-olide + H2O ⇌ H+ + Maleylacetate  (cytosol)
   Genes: pla:Plav_2252

6. 4-carboxymethylenebut-2-en-4-olide lactonohydrolase, EC 3.1.1.45
   2,5-Dichloro-carboxymethylenebut-2-en-4-olide + H2O → 2,5-Dichloro-4-oxohex-2-enedioate + H+  (cytosol)
   Genes: pla:Plav_2252

7. 2,3,5-trichlorodienelactone lactonohydrolase, EC 3.1.1.45
   2,3,5-Trichlorodienelactone + H2O → 2,3,5-Trichloromaleylacetate + H+  (cytosol)
   Genes: pla:Plav_2252